Model Exported from COBRA Toolbox (emilpaulitz/PCM): Water-water cycle (part 4 of 206)
Organism: an organism or community that the file does not name
4779 reactions and 70 genes.

104. photosystem II, EC 1.10.3.9
   2 H2O, water [chloroplast] + 4 H+, proton [chloroplast] + 4 Photon [chloroplast] + 2 Plastoquinone-9 [chloroplast] + 0.00847227 prot_G00024 [chloroplast] + 0.00585607 prot_G00137 [chloroplast] + 0.00852701 prot_G00232 [chloroplast] + 0.0043989 prot_G00284 [chloroplast] + 0.00411388 prot_G00503 [chloroplast] + 0.00354605 prot_G00579 [chloroplast] + 0.00334461 prot_G00816 [chloroplast] + 0.00721216 prot_G01079 [chloroplast] + 0.0106338 prot_G01365 [chloroplast] + 0.0170967 prot_G01601 [chloroplast] + 0.0266649 prot_G01619 [chloroplast] + 0.0118793 prot_G01726 [chloroplast] + 0.0033811 prot_G01740 [chloroplast] + 0.0144323 prot_P56761 [chloroplast] + 0.00342562 prot_P56779 [chloroplast] + 0.00150243 prot_P56781 [chloroplast] + 0.0025454 prot_P56782 [chloroplast] + 0.00239724 prot_P56790 [chloroplast] + 0.00163125 prot_P60129 [chloroplast] + 0.00139477 prot_P61839 [chloroplast] + 0.00161446 prot_P62095 [chloroplast] + 0.00152104 prot_P62100 [chloroplast] + 0.00138054 prot_P62109 [chloroplast] + 0.00172321 prot_P62113 [chloroplast] => O2, oxygen [chloroplast] + 4 H+, proton [thylakoidLumen] + 2 Plastoquinol-9 [chloroplast]
   Genes: ATTanz_1_CG10040 and ATTanz_1_CG10500 and ATTanz_1_CG11030 and ATTanz_1_CG11160 and ATTanz_1_1G15490 and ATTanz_1_1G42390 and ATTanz_1_1G59910 and ATTanz_1_1G70640 and ATTanz_1_2G14190 and ATTanz_1_2G29960 and ATTanz_1_3G30260 and ATTanz_1_4G28350 and ATTanz_1_5G66040 and AtCg00070 and AtCg00080 and AtCg00220 and AtCg00270 and AtCg00300 and AtCg00550 and AtCg00560 and AtCg00570 and AtCg00580 and AtCg00690 and AtCg00700

105. photosystem II, EC 1.10.3.9
   2 H2O, water [chloroplast] + 4 H+, proton [chloroplast] + 4 Photon [chloroplast] + 2 Plastoquinone-9 [chloroplast] + 0.00847227 prot_G00024 [chloroplast] + 0.00585607 prot_G00137 [chloroplast] + 0.00852701 prot_G00232 [chloroplast] + 0.0043989 prot_G00284 [chloroplast] + 0.00411388 prot_G00503 [chloroplast] + 0.00354605 prot_G00579 [chloroplast] + 0.00334461 prot_G00816 [chloroplast] + 0.00721216 prot_G01079 [chloroplast] + 0.0106338 prot_G01365 [chloroplast] + 0.0033811 prot_G01568 [chloroplast] + 0.0266649 prot_G01619 [chloroplast] + 0.0170967 prot_G01673 [chloroplast] + 0.0118793 prot_G01726 [chloroplast] + 0.0144323 prot_P56761 [chloroplast] + 0.00342562 prot_P56779 [chloroplast] + 0.00150243 prot_P56781 [chloroplast] + 0.0025454 prot_P56782 [chloroplast] + 0.00239724 prot_P56790 [chloroplast] + 0.00163125 prot_P60129 [chloroplast] + 0.00139477 prot_P61839 [chloroplast] + 0.00161446 prot_P62095 [chloroplast] + 0.00152104 prot_P62100 [chloroplast] + 0.00138054 prot_P62109 [chloroplast] + 0.00172321 prot_P62113 [chloroplast] => O2, oxygen [chloroplast] + 4 H+, proton [thylakoidLumen] + 2 Plastoquinol-9 [chloroplast]
   Genes: ATTanz_1_CG10040 and ATTanz_1_CG10500 and ATTanz_1_CG10940 and ATTanz_1_CG11250 and ATTanz_1_1G15490 and ATTanz_1_1G42390 and ATTanz_1_1G59910 and ATTanz_1_1G70640 and ATTanz_1_2G14190 and ATTanz_1_2G29960 and ATTanz_1_3G30260 and ATTanz_1_4G28350 and ATTanz_1_5G66040 and AtCg00070 and AtCg00080 and AtCg00220 and AtCg00270 and AtCg00300 and AtCg00550 and AtCg00560 and AtCg00570 and AtCg00580 and AtCg00690 and AtCg00700

106. photosystem II, EC 1.10.3.9
   2 H2O, water [chloroplast] + 4 H+, proton [chloroplast] + 4 Photon [chloroplast] + 2 Plastoquinone-9 [chloroplast] + 0.00847227 prot_G00024 [chloroplast] + 0.00585607 prot_G00137 [chloroplast] + 0.00852701 prot_G00232 [chloroplast] + 0.0043989 prot_G00284 [chloroplast] + 0.00411388 prot_G00503 [chloroplast] + 0.00354605 prot_G00579 [chloroplast] + 0.00334461 prot_G00816 [chloroplast] + 0.00721216 prot_G01079 [chloroplast] + 0.0106338 prot_G01365 [chloroplast] + 0.0266649 prot_G01619 [chloroplast] + 0.0170967 prot_G01639 [chloroplast] + 0.0033811 prot_G01664 [chloroplast] + 0.0118793 prot_G01726 [chloroplast] + 0.0144323 prot_P56761 [chloroplast] + 0.00342562 prot_P56779 [chloroplast] + 0.00150243 prot_P56781 [chloroplast] + 0.0025454 prot_P56782 [chloroplast] + 0.00239724 prot_P56790 [chloroplast] + 0.00163125 prot_P60129 [chloroplast] + 0.00139477 prot_P61839 [chloroplast] + 0.00161446 prot_P62095 [chloroplast] + 0.00152104 prot_P62100 [chloroplast] + 0.00138054 prot_P62109 [chloroplast] + 0.00172321 prot_P62113 [chloroplast] => O2, oxygen [chloroplast] + 4 H+, proton [thylakoidLumen] + 2 Plastoquinol-9 [chloroplast]
   Genes: ATTanz_1_CG10040 and ATTanz_1_CG10500 and ATTanz_1_CG10930 and ATTanz_1_CG11260 and ATTanz_1_1G15490 and ATTanz_1_1G42390 and ATTanz_1_1G59910 and ATTanz_1_1G70640 and ATTanz_1_2G14190 and ATTanz_1_2G29960 and ATTanz_1_3G30260 and ATTanz_1_4G28350 and ATTanz_1_5G66040 and AtCg00070 and AtCg00080 and AtCg00220 and AtCg00270 and AtCg00300 and AtCg00550 and AtCg00560 and AtCg00570 and AtCg00580 and AtCg00690 and AtCg00700

107. photosystem II, EC 1.10.3.9
   2 H2O, water [chloroplast] + 4 H+, proton [chloroplast] + 4 Photon [chloroplast] + 2 Plastoquinone-9 [chloroplast] + 0.00847227 prot_G00024 [chloroplast] + 0.00585607 prot_G00137 [chloroplast] + 0.00852701 prot_G00232 [chloroplast] + 0.0043989 prot_G00284 [chloroplast] + 0.00411388 prot_G00503 [chloroplast] + 0.00354605 prot_G00579 [chloroplast] + 0.00334461 prot_G00816 [chloroplast] + 0.00721216 prot_G01079 [chloroplast] + 0.0106338 prot_G01365 [chloroplast] + 0.0162694 prot_G01576 [chloroplast] + 0.0266649 prot_G01619 [chloroplast] + 0.0033811 prot_G01722 [chloroplast] + 0.0118793 prot_G01726 [chloroplast] + 0.0144323 prot_P56761 [chloroplast] + 0.00342562 prot_P56779 [chloroplast] + 0.00150243 prot_P56781 [chloroplast] + 0.0025454 prot_P56782 [chloroplast] + 0.00239724 prot_P56790 [chloroplast] + 0.00163125 prot_P60129 [chloroplast] + 0.00139477 prot_P61839 [chloroplast] + 0.00161446 prot_P62095 [chloroplast] + 0.00152104 prot_P62100 [chloroplast] + 0.00138054 prot_P62109 [chloroplast] + 0.00172321 prot_P62113 [chloroplast] => O2, oxygen [chloroplast] + 4 H+, proton [thylakoidLumen] + 2 Plastoquinol-9 [chloroplast]
   Genes: ATTanz_1_CG10040 and ATTanz_1_CG10500 and ATTanz_1_CG10730 and ATTanz_1_CG11460 and ATTanz_1_1G15490 and ATTanz_1_1G42390 and ATTanz_1_1G59910 and ATTanz_1_1G70640 and ATTanz_1_2G14190 and ATTanz_1_2G29960 and ATTanz_1_3G30260 and ATTanz_1_4G28350 and ATTanz_1_5G66040 and AtCg00070 and AtCg00080 and AtCg00220 and AtCg00270 and AtCg00300 and AtCg00550 and AtCg00560 and AtCg00570 and AtCg00580 and AtCg00690 and AtCg00700

108. photosystem II, EC 1.10.3.9
   2 H2O, water [chloroplast] + 4 H+, proton [chloroplast] + 4 Photon [chloroplast] + 2 Plastoquinone-9 [chloroplast] + 0.00847227 prot_G00024 [chloroplast] + 0.00585607 prot_G00137 [chloroplast] + 0.00852701 prot_G00232 [chloroplast] + 0.0043989 prot_G00284 [chloroplast] + 0.00411388 prot_G00503 [chloroplast] + 0.00354605 prot_G00579 [chloroplast] + 0.00334461 prot_G00816 [chloroplast] + 0.00721216 prot_G01079 [chloroplast] + 0.0106338 prot_G01365 [chloroplast] + 0.0162694 prot_G01576 [chloroplast] + 0.0106965 prot_G01588 [chloroplast] + 0.0033811 prot_G01636 [chloroplast] + 0.0266649 prot_G01696 [chloroplast] + 0.0144323 prot_P56761 [chloroplast] + 0.00342562 prot_P56779 [chloroplast] + 0.00150243 prot_P56781 [chloroplast] + 0.0025454 prot_P56782 [chloroplast] + 0.00239724 prot_P56790 [chloroplast] + 0.00163125 prot_P60129 [chloroplast] + 0.00139477 prot_P61839 [chloroplast] + 0.00161446 prot_P62095 [chloroplast] + 0.00152104 prot_P62100 [chloroplast] + 0.00138054 prot_P62109 [chloroplast] + 0.00172321 prot_P62113 [chloroplast] => O2, oxygen [chloroplast] + 4 H+, proton [thylakoidLumen] + 2 Plastoquinol-9 [chloroplast]
   Genes: ATTanz_1_CG10360 and ATTanz_1_CG10590 and ATTanz_1_CG10730 and ATTanz_1_CG11040 and ATTanz_1_1G15490 and ATTanz_1_1G42390 and ATTanz_1_1G59910 and ATTanz_1_1G70640 and ATTanz_1_2G14190 and ATTanz_1_2G29960 and ATTanz_1_3G30260 and ATTanz_1_4G28350 and ATTanz_1_5G66040 and AtCg00070 and AtCg00080 and AtCg00220 and AtCg00270 and AtCg00300 and AtCg00550 and AtCg00560 and AtCg00570 and AtCg00580 and AtCg00690 and AtCg00700

109. photosystem II, EC 1.10.3.9
   2 H2O, water [chloroplast] + 4 H+, proton [chloroplast] + 4 Photon [chloroplast] + 2 Plastoquinone-9 [chloroplast] + 0.00847227 prot_G00024 [chloroplast] + 0.00585607 prot_G00137 [chloroplast] + 0.00852701 prot_G00232 [chloroplast] + 0.0043989 prot_G00284 [chloroplast] + 0.00411388 prot_G00503 [chloroplast] + 0.00354605 prot_G00579 [chloroplast] + 0.00334461 prot_G00816 [chloroplast] + 0.00721216 prot_G01079 [chloroplast] + 0.0106338 prot_G01365 [chloroplast] + 0.0162694 prot_G01576 [chloroplast] + 0.0118793 prot_G01589 [chloroplast] + 0.0033811 prot_G01664 [chloroplast] + 0.014829 prot_G01779 [chloroplast] + 0.0144323 prot_P56761 [chloroplast] + 0.00342562 prot_P56779 [chloroplast] + 0.00150243 prot_P56781 [chloroplast] + 0.0025454 prot_P56782 [chloroplast] + 0.00239724 prot_P56790 [chloroplast] + 0.00163125 prot_P60129 [chloroplast] + 0.00139477 prot_P61839 [chloroplast] + 0.00161446 prot_P62095 [chloroplast] + 0.00152104 prot_P62100 [chloroplast] + 0.00138054 prot_P62109 [chloroplast] + 0.00172321 prot_P62113 [chloroplast] => O2, oxygen [chloroplast] + 4 H+, proton [thylakoidLumen] + 2 Plastoquinol-9 [chloroplast]
   Genes: ATTanz_1_CG10300 and ATTanz_1_CG10430 and ATTanz_1_CG10730 and ATTanz_1_CG11260 and ATTanz_1_1G15490 and ATTanz_1_1G42390 and ATTanz_1_1G59910 and ATTanz_1_1G70640 and ATTanz_1_2G14190 and ATTanz_1_2G29960 and ATTanz_1_3G30260 and ATTanz_1_4G28350 and ATTanz_1_5G66040 and AtCg00070 and AtCg00080 and AtCg00220 and AtCg00270 and AtCg00300 and AtCg00550 and AtCg00560 and AtCg00570 and AtCg00580 and AtCg00690 and AtCg00700

110. photosystem II, EC 1.10.3.9
   2 H2O, water [chloroplast] + 4 H+, proton [chloroplast] + 4 Photon [chloroplast] + 2 Plastoquinone-9 [chloroplast] + 0.00847227 prot_G00024 [chloroplast] + 0.00585607 prot_G00137 [chloroplast] + 0.00852701 prot_G00232 [chloroplast] + 0.0043989 prot_G00284 [chloroplast] + 0.00411388 prot_G00503 [chloroplast] + 0.00354605 prot_G00579 [chloroplast] + 0.00334461 prot_G00816 [chloroplast] + 0.00721216 prot_G01079 [chloroplast] + 0.0106338 prot_G01365 [chloroplast] + 0.0162694 prot_G01576 [chloroplast] + 0.0033811 prot_G01664 [chloroplast] + 0.0266649 prot_G01698 [chloroplast] + 0.0118793 prot_G01706 [chloroplast] + 0.0144323 prot_P56761 [chloroplast] + 0.00342562 prot_P56779 [chloroplast] + 0.00150243 prot_P56781 [chloroplast] + 0.0025454 prot_P56782 [chloroplast] + 0.00239724 prot_P56790 [chloroplast] + 0.00163125 prot_P60129 [chloroplast] + 0.00139477 prot_P61839 [chloroplast] + 0.00161446 prot_P62095 [chloroplast] + 0.00152104 prot_P62100 [chloroplast] + 0.00138054 prot_P62109 [chloroplast] + 0.00172321 prot_P62113 [chloroplast] => O2, oxygen [chloroplast] + 4 H+, proton [thylakoidLumen] + 2 Plastoquinol-9 [chloroplast]
   Genes: ATTanz_1_CG10190 and ATTanz_1_CG10540 and ATTanz_1_CG10730 and ATTanz_1_CG11260 and ATTanz_1_1G15490 and ATTanz_1_1G42390 and ATTanz_1_1G59910 and ATTanz_1_1G70640 and ATTanz_1_2G14190 and ATTanz_1_2G29960 and ATTanz_1_3G30260 and ATTanz_1_4G28350 and ATTanz_1_5G66040 and AtCg00070 and AtCg00080 and AtCg00220 and AtCg00270 and AtCg00300 and AtCg00550 and AtCg00560 and AtCg00570 and AtCg00580 and AtCg00690 and AtCg00700

111. photosystem II, EC 1.10.3.9
   2 H2O, water [chloroplast] + 4 H+, proton [chloroplast] + 4 Photon [chloroplast] + 2 Plastoquinone-9 [chloroplast] + 0.00847227 prot_G00024 [chloroplast] + 0.00585607 prot_G00137 [chloroplast] + 0.00852701 prot_G00232 [chloroplast] + 0.0043989 prot_G00284 [chloroplast] + 0.00411388 prot_G00503 [chloroplast] + 0.00354605 prot_G00579 [chloroplast] + 0.00334461 prot_G00816 [chloroplast] + 0.00721216 prot_G01079 [chloroplast] + 0.0106338 prot_G01365 [chloroplast] + 0.0118793 prot_G01575 [chloroplast] + 0.0170967 prot_G01601 [chloroplast] + 0.0033811 prot_G01636 [chloroplast] + 0.0266649 prot_G01698 [chloroplast] + 0.0144323 prot_P56761 [chloroplast] + 0.00342562 prot_P56779 [chloroplast] + 0.00150243 prot_P56781 [chloroplast] + 0.0025454 prot_P56782 [chloroplast] + 0.00239724 prot_P56790 [chloroplast] + 0.00163125 prot_P60129 [chloroplast] + 0.00139477 prot_P61839 [chloroplast] + 0.00161446 prot_P62095 [chloroplast] + 0.00152104 prot_P62100 [chloroplast] + 0.00138054 prot_P62109 [chloroplast] + 0.00172321 prot_P62113 [chloroplast] => O2, oxygen [chloroplast] + 4 H+, proton [thylakoidLumen] + 2 Plastoquinol-9 [chloroplast]
   Genes: ATTanz_1_CG10110 and ATTanz_1_CG10540 and ATTanz_1_CG11030 and ATTanz_1_CG11040 and ATTanz_1_1G15490 and ATTanz_1_1G42390 and ATTanz_1_1G59910 and ATTanz_1_1G70640 and ATTanz_1_2G14190 and ATTanz_1_2G29960 and ATTanz_1_3G30260 and ATTanz_1_4G28350 and ATTanz_1_5G66040 and AtCg00070 and AtCg00080 and AtCg00220 and AtCg00270 and AtCg00300 and AtCg00550 and AtCg00560 and AtCg00570 and AtCg00580 and AtCg00690 and AtCg00700

112. photosystem II, EC 1.10.3.9
   2 H2O, water [chloroplast] + 4 H+, proton [chloroplast] + 4 Photon [chloroplast] + 2 Plastoquinone-9 [chloroplast] + 0.00847227 prot_G00024 [chloroplast] + 0.00585607 prot_G00137 [chloroplast] + 0.00852701 prot_G00232 [chloroplast] + 0.0043989 prot_G00284 [chloroplast] + 0.00411388 prot_G00503 [chloroplast] + 0.00354605 prot_G00579 [chloroplast] + 0.00334461 prot_G00816 [chloroplast] + 0.00721216 prot_G01079 [chloroplast] + 0.0106338 prot_G01365 [chloroplast] + 0.0033811 prot_G01568 [chloroplast] + 0.0266649 prot_G01696 [chloroplast] + 0.0170967 prot_G01717 [chloroplast] + 0.0118793 prot_G01726 [chloroplast] + 0.0144323 prot_P56761 [chloroplast] + 0.00342562 prot_P56779 [chloroplast] + 0.00150243 prot_P56781 [chloroplast] + 0.0025454 prot_P56782 [chloroplast] + 0.00239724 prot_P56790 [chloroplast] + 0.00163125 prot_P60129 [chloroplast] + 0.00139477 prot_P61839 [chloroplast] + 0.00161446 prot_P62095 [chloroplast] + 0.00152104 prot_P62100 [chloroplast] + 0.00138054 prot_P62109 [chloroplast] + 0.00172321 prot_P62113 [chloroplast] => O2, oxygen [chloroplast] + 4 H+, proton [thylakoidLumen] + 2 Plastoquinol-9 [chloroplast]
   Genes: ATTanz_1_CG10040 and ATTanz_1_CG10590 and ATTanz_1_CG10940 and ATTanz_1_CG11150 and ATTanz_1_1G15490 and ATTanz_1_1G42390 and ATTanz_1_1G59910 and ATTanz_1_1G70640 and ATTanz_1_2G14190 and ATTanz_1_2G29960 and ATTanz_1_3G30260 and ATTanz_1_4G28350 and ATTanz_1_5G66040 and AtCg00070 and AtCg00080 and AtCg00220 and AtCg00270 and AtCg00300 and AtCg00550 and AtCg00560 and AtCg00570 and AtCg00580 and AtCg00690 and AtCg00700

113. photosystem II, EC 1.10.3.9
   2 H2O, water [chloroplast] + 4 H+, proton [chloroplast] + 4 Photon [chloroplast] + 2 Plastoquinone-9 [chloroplast] + 0.00847227 prot_G00024 [chloroplast] + 0.00585607 prot_G00137 [chloroplast] + 0.00852701 prot_G00232 [chloroplast] + 0.0043989 prot_G00284 [chloroplast] + 0.00411388 prot_G00503 [chloroplast] + 0.00354605 prot_G00579 [chloroplast] + 0.00334461 prot_G00816 [chloroplast] + 0.00721216 prot_G01079 [chloroplast] + 0.0106338 prot_G01365 [chloroplast] + 0.0033811 prot_G01636 [chloroplast] + 0.0170967 prot_G01673 [chloroplast] + 0.0266649 prot_G01696 [chloroplast] + 0.0118793 prot_G01761 [chloroplast] + 0.0144323 prot_P56761 [chloroplast] + 0.00342562 prot_P56779 [chloroplast] + 0.00150243 prot_P56781 [chloroplast] + 0.0025454 prot_P56782 [chloroplast] + 0.00239724 prot_P56790 [chloroplast] + 0.00163125 prot_P60129 [chloroplast] + 0.00139477 prot_P61839 [chloroplast] + 0.00161446 prot_P62095 [chloroplast] + 0.00152104 prot_P62100 [chloroplast] + 0.00138054 prot_P62109 [chloroplast] + 0.00172321 prot_P62113 [chloroplast] => O2, oxygen [chloroplast] + 4 H+, proton [thylakoidLumen] + 2 Plastoquinol-9 [chloroplast]
   Genes: ATTanz_1_CG10590 and ATTanz_1_CG11040 and ATTanz_1_CG11250 and ATTanz_1_CG12230 and ATTanz_1_1G15490 and ATTanz_1_1G42390 and ATTanz_1_1G59910 and ATTanz_1_1G70640 and ATTanz_1_2G14190 and ATTanz_1_2G29960 and ATTanz_1_3G30260 and ATTanz_1_4G28350 and ATTanz_1_5G66040 and AtCg00070 and AtCg00080 and AtCg00220 and AtCg00270 and AtCg00300 and AtCg00550 and AtCg00560 and AtCg00570 and AtCg00580 and AtCg00690 and AtCg00700

114. photosystem II, EC 1.10.3.9
   2 H2O, water [chloroplast] + 4 H+, proton [chloroplast] + 4 Photon [chloroplast] + 2 Plastoquinone-9 [chloroplast] + 0.00847227 prot_G00024 [chloroplast] + 0.00585607 prot_G00137 [chloroplast] + 0.00852701 prot_G00232 [chloroplast] + 0.0043989 prot_G00284 [chloroplast] + 0.00411388 prot_G00503 [chloroplast] + 0.00354605 prot_G00579 [chloroplast] + 0.00334461 prot_G00816 [chloroplast] + 0.00721216 prot_G01079 [chloroplast] + 0.0106338 prot_G01365 [chloroplast] + 0.0170967 prot_G01639 [chloroplast] + 0.0266649 prot_G01696 [chloroplast] + 0.0118793 prot_G01726 [chloroplast] + 0.0033811 prot_G01740 [chloroplast] + 0.0144323 prot_P56761 [chloroplast] + 0.00342562 prot_P56779 [chloroplast] + 0.00150243 prot_P56781 [chloroplast] + 0.0025454 prot_P56782 [chloroplast] + 0.00239724 prot_P56790 [chloroplast] + 0.00163125 prot_P60129 [chloroplast] + 0.00139477 prot_P61839 [chloroplast] + 0.00161446 prot_P62095 [chloroplast] + 0.00152104 prot_P62100 [chloroplast] + 0.00138054 prot_P62109 [chloroplast] + 0.00172321 prot_P62113 [chloroplast] => O2, oxygen [chloroplast] + 4 H+, proton [thylakoidLumen] + 2 Plastoquinol-9 [chloroplast]
   Genes: ATTanz_1_CG10040 and ATTanz_1_CG10590 and ATTanz_1_CG10930 and ATTanz_1_CG11160 and ATTanz_1_1G15490 and ATTanz_1_1G42390 and ATTanz_1_1G59910 and ATTanz_1_1G70640 and ATTanz_1_2G14190 and ATTanz_1_2G29960 and ATTanz_1_3G30260 and ATTanz_1_4G28350 and ATTanz_1_5G66040 and AtCg00070 and AtCg00080 and AtCg00220 and AtCg00270 and AtCg00300 and AtCg00550 and AtCg00560 and AtCg00570 and AtCg00580 and AtCg00690 and AtCg00700

115. photosystem II, EC 1.10.3.9
   2 H2O, water [chloroplast] + 4 H+, proton [chloroplast] + 4 Photon [chloroplast] + 2 Plastoquinone-9 [chloroplast] + 0.00847227 prot_G00024 [chloroplast] + 0.00585607 prot_G00137 [chloroplast] + 0.00852701 prot_G00232 [chloroplast] + 0.0043989 prot_G00284 [chloroplast] + 0.00411388 prot_G00503 [chloroplast] + 0.00354605 prot_G00579 [chloroplast] + 0.00334461 prot_G00816 [chloroplast] + 0.00721216 prot_G01079 [chloroplast] + 0.0106338 prot_G01365 [chloroplast] + 0.0162694 prot_G01576 [chloroplast] + 0.0266649 prot_G01696 [chloroplast] + 0.0118793 prot_G01726 [chloroplast] + 0.0033811 prot_G01765 [chloroplast] + 0.0144323 prot_P56761 [chloroplast] + 0.00342562 prot_P56779 [chloroplast] + 0.00150243 prot_P56781 [chloroplast] + 0.0025454 prot_P56782 [chloroplast] + 0.00239724 prot_P56790 [chloroplast] + 0.00163125 prot_P60129 [chloroplast] + 0.00139477 prot_P61839 [chloroplast] + 0.00161446 prot_P62095 [chloroplast] + 0.00152104 prot_P62100 [chloroplast] + 0.00138054 prot_P62109 [chloroplast] + 0.00172321 prot_P62113 [chloroplast] => O2, oxygen [chloroplast] + 4 H+, proton [thylakoidLumen] + 2 Plastoquinol-9 [chloroplast]
   Genes: ATTanz_1_CG10040 and ATTanz_1_CG10590 and ATTanz_1_CG10730 and ATTanz_1_CG11360 and ATTanz_1_1G15490 and ATTanz_1_1G42390 and ATTanz_1_1G59910 and ATTanz_1_1G70640 and ATTanz_1_2G14190 and ATTanz_1_2G29960 and ATTanz_1_3G30260 and ATTanz_1_4G28350 and ATTanz_1_5G66040 and AtCg00070 and AtCg00080 and AtCg00220 and AtCg00270 and AtCg00300 and AtCg00550 and AtCg00560 and AtCg00570 and AtCg00580 and AtCg00690 and AtCg00700

116. photosystem II, EC 1.10.3.9
   2 H2O, water [chloroplast] + 4 H+, proton [chloroplast] + 4 Photon [chloroplast] + 2 Plastoquinone-9 [chloroplast] + 0.00847227 prot_G00024 [chloroplast] + 0.00585607 prot_G00137 [chloroplast] + 0.00852701 prot_G00232 [chloroplast] + 0.0043989 prot_G00284 [chloroplast] + 0.00411388 prot_G00503 [chloroplast] + 0.00354605 prot_G00579 [chloroplast] + 0.00334461 prot_G00816 [chloroplast] + 0.00721216 prot_G01079 [chloroplast] + 0.0106338 prot_G01365 [chloroplast] + 0.0033811 prot_G01568 [chloroplast] + 0.0118793 prot_G01589 [chloroplast] + 0.0170967 prot_G01639 [chloroplast] + 0.0266649 prot_G01698 [chloroplast] + 0.0144323 prot_P56761 [chloroplast] + 0.00342562 prot_P56779 [chloroplast] + 0.00150243 prot_P56781 [chloroplast] + 0.0025454 prot_P56782 [chloroplast] + 0.00239724 prot_P56790 [chloroplast] + 0.00163125 prot_P60129 [chloroplast] + 0.00139477 prot_P61839 [chloroplast] + 0.00161446 prot_P62095 [chloroplast] + 0.00152104 prot_P62100 [chloroplast] + 0.00138054 prot_P62109 [chloroplast] + 0.00172321 prot_P62113 [chloroplast] => O2, oxygen [chloroplast] + 4 H+, proton [thylakoidLumen] + 2 Plastoquinol-9 [chloroplast]
   Genes: ATTanz_1_CG10300 and ATTanz_1_CG10540 and ATTanz_1_CG10930 and ATTanz_1_CG10940 and ATTanz_1_1G15490 and ATTanz_1_1G42390 and ATTanz_1_1G59910 and ATTanz_1_1G70640 and ATTanz_1_2G14190 and ATTanz_1_2G29960 and ATTanz_1_3G30260 and ATTanz_1_4G28350 and ATTanz_1_5G66040 and AtCg00070 and AtCg00080 and AtCg00220 and AtCg00270 and AtCg00300 and AtCg00550 and AtCg00560 and AtCg00570 and AtCg00580 and AtCg00690 and AtCg00700

117. photosystem II, EC 1.10.3.9
   2 H2O, water [chloroplast] + 4 H+, proton [chloroplast] + 4 Photon [chloroplast] + 2 Plastoquinone-9 [chloroplast] + 0.00847227 prot_G00024 [chloroplast] + 0.00585607 prot_G00137 [chloroplast] + 0.00852701 prot_G00232 [chloroplast] + 0.0043989 prot_G00284 [chloroplast] + 0.00411388 prot_G00503 [chloroplast] + 0.00354605 prot_G00579 [chloroplast] + 0.00334461 prot_G00816 [chloroplast] + 0.00721216 prot_G01079 [chloroplast] + 0.0106338 prot_G01365 [chloroplast] + 0.0033811 prot_G01568 [chloroplast] + 0.0118793 prot_G01706 [chloroplast] + 0.0170967 prot_G01717 [chloroplast] + 0.014829 prot_G01779 [chloroplast] + 0.0144323 prot_P56761 [chloroplast] + 0.00342562 prot_P56779 [chloroplast] + 0.00150243 prot_P56781 [chloroplast] + 0.0025454 prot_P56782 [chloroplast] + 0.00239724 prot_P56790 [chloroplast] + 0.00163125 prot_P60129 [chloroplast] + 0.00139477 prot_P61839 [chloroplast] + 0.00161446 prot_P62095 [chloroplast] + 0.00152104 prot_P62100 [chloroplast] + 0.00138054 prot_P62109 [chloroplast] + 0.00172321 prot_P62113 [chloroplast] => O2, oxygen [chloroplast] + 4 H+, proton [thylakoidLumen] + 2 Plastoquinol-9 [chloroplast]
   Genes: ATTanz_1_CG10190 and ATTanz_1_CG10430 and ATTanz_1_CG10940 and ATTanz_1_CG11150 and ATTanz_1_1G15490 and ATTanz_1_1G42390 and ATTanz_1_1G59910 and ATTanz_1_1G70640 and ATTanz_1_2G14190 and ATTanz_1_2G29960 and ATTanz_1_3G30260 and ATTanz_1_4G28350 and ATTanz_1_5G66040 and AtCg00070 and AtCg00080 and AtCg00220 and AtCg00270 and AtCg00300 and AtCg00550 and AtCg00560 and AtCg00570 and AtCg00580 and AtCg00690 and AtCg00700

118. photosystem II, EC 1.10.3.9
   2 H2O, water [chloroplast] + 4 H+, proton [chloroplast] + 4 Photon [chloroplast] + 2 Plastoquinone-9 [chloroplast] + 0.00847227 prot_G00024 [chloroplast] + 0.00585607 prot_G00137 [chloroplast] + 0.00852701 prot_G00232 [chloroplast] + 0.0043989 prot_G00284 [chloroplast] + 0.00411388 prot_G00503 [chloroplast] + 0.00354605 prot_G00579 [chloroplast] + 0.00334461 prot_G00816 [chloroplast] + 0.00721216 prot_G01079 [chloroplast] + 0.0106338 prot_G01365 [chloroplast] + 0.0170967 prot_G01639 [chloroplast] + 0.0118793 prot_G01706 [chloroplast] + 0.0033811 prot_G01740 [chloroplast] + 0.014829 prot_G01779 [chloroplast] + 0.0144323 prot_P56761 [chloroplast] + 0.00342562 prot_P56779 [chloroplast] + 0.00150243 prot_P56781 [chloroplast] + 0.0025454 prot_P56782 [chloroplast] + 0.00239724 prot_P56790 [chloroplast] + 0.00163125 prot_P60129 [chloroplast] + 0.00139477 prot_P61839 [chloroplast] + 0.00161446 prot_P62095 [chloroplast] + 0.00152104 prot_P62100 [chloroplast] + 0.00138054 prot_P62109 [chloroplast] + 0.00172321 prot_P62113 [chloroplast] => O2, oxygen [chloroplast] + 4 H+, proton [thylakoidLumen] + 2 Plastoquinol-9 [chloroplast]
   Genes: ATTanz_1_CG10190 and ATTanz_1_CG10430 and ATTanz_1_CG10930 and ATTanz_1_CG11160 and ATTanz_1_1G15490 and ATTanz_1_1G42390 and ATTanz_1_1G59910 and ATTanz_1_1G70640 and ATTanz_1_2G14190 and ATTanz_1_2G29960 and ATTanz_1_3G30260 and ATTanz_1_4G28350 and ATTanz_1_5G66040 and AtCg00070 and AtCg00080 and AtCg00220 and AtCg00270 and AtCg00300 and AtCg00550 and AtCg00560 and AtCg00570 and AtCg00580 and AtCg00690 and AtCg00700

119. photosystem II, EC 1.10.3.9
   2 H2O, water [chloroplast] + 4 H+, proton [chloroplast] + 4 Photon [chloroplast] + 2 Plastoquinone-9 [chloroplast] + 0.00847227 prot_G00024 [chloroplast] + 0.00585607 prot_G00137 [chloroplast] + 0.00852701 prot_G00232 [chloroplast] + 0.0043989 prot_G00284 [chloroplast] + 0.00411388 prot_G00503 [chloroplast] + 0.00354605 prot_G00579 [chloroplast] + 0.00334461 prot_G00816 [chloroplast] + 0.00721216 prot_G01079 [chloroplast] + 0.0106338 prot_G01365 [chloroplast] + 0.0162694 prot_G01576 [chloroplast] + 0.0118793 prot_G01706 [chloroplast] + 0.0033811 prot_G01765 [chloroplast] + 0.014829 prot_G01779 [chloroplast] + 0.0144323 prot_P56761 [chloroplast] + 0.00342562 prot_P56779 [chloroplast] + 0.00150243 prot_P56781 [chloroplast] + 0.0025454 prot_P56782 [chloroplast] + 0.00239724 prot_P56790 [chloroplast] + 0.00163125 prot_P60129 [chloroplast] + 0.00139477 prot_P61839 [chloroplast] + 0.00161446 prot_P62095 [chloroplast] + 0.00152104 prot_P62100 [chloroplast] + 0.00138054 prot_P62109 [chloroplast] + 0.00172321 prot_P62113 [chloroplast] => O2, oxygen [chloroplast] + 4 H+, proton [thylakoidLumen] + 2 Plastoquinol-9 [chloroplast]
   Genes: ATTanz_1_CG10190 and ATTanz_1_CG10430 and ATTanz_1_CG10730 and ATTanz_1_CG11360 and ATTanz_1_1G15490 and ATTanz_1_1G42390 and ATTanz_1_1G59910 and ATTanz_1_1G70640 and ATTanz_1_2G14190 and ATTanz_1_2G29960 and ATTanz_1_3G30260 and ATTanz_1_4G28350 and ATTanz_1_5G66040 and AtCg00070 and AtCg00080 and AtCg00220 and AtCg00270 and AtCg00300 and AtCg00550 and AtCg00560 and AtCg00570 and AtCg00580 and AtCg00690 and AtCg00700

120. photosystem II, EC 1.10.3.9
   2 H2O, water [chloroplast] + 4 H+, proton [chloroplast] + 4 Photon [chloroplast] + 2 Plastoquinone-9 [chloroplast] + 0.00847227 prot_G00024 [chloroplast] + 0.00585607 prot_G00137 [chloroplast] + 0.00852701 prot_G00232 [chloroplast] + 0.0043989 prot_G00284 [chloroplast] + 0.00411388 prot_G00503 [chloroplast] + 0.00354605 prot_G00579 [chloroplast] + 0.00334461 prot_G00816 [chloroplast] + 0.00721216 prot_G01079 [chloroplast] + 0.0106338 prot_G01365 [chloroplast] + 0.0033811 prot_G01568 [chloroplast] + 0.0118793 prot_G01589 [chloroplast] + 0.0170967 prot_G01601 [chloroplast] + 0.014829 prot_G01779 [chloroplast] + 0.0144323 prot_P56761 [chloroplast] + 0.00342562 prot_P56779 [chloroplast] + 0.00150243 prot_P56781 [chloroplast] + 0.0025454 prot_P56782 [chloroplast] + 0.00239724 prot_P56790 [chloroplast] + 0.00163125 prot_P60129 [chloroplast] + 0.00139477 prot_P61839 [chloroplast] + 0.00161446 prot_P62095 [chloroplast] + 0.00152104 prot_P62100 [chloroplast] + 0.00138054 prot_P62109 [chloroplast] + 0.00172321 prot_P62113 [chloroplast] => O2, oxygen [chloroplast] + 4 H+, proton [thylakoidLumen] + 2 Plastoquinol-9 [chloroplast]
   Genes: ATTanz_1_CG10300 and ATTanz_1_CG10430 and ATTanz_1_CG10940 and ATTanz_1_CG11030 and ATTanz_1_1G15490 and ATTanz_1_1G42390 and ATTanz_1_1G59910 and ATTanz_1_1G70640 and ATTanz_1_2G14190 and ATTanz_1_2G29960 and ATTanz_1_3G30260 and ATTanz_1_4G28350 and ATTanz_1_5G66040 and AtCg00070 and AtCg00080 and AtCg00220 and AtCg00270 and AtCg00300 and AtCg00550 and AtCg00560 and AtCg00570 and AtCg00580 and AtCg00690 and AtCg00700

121. photosystem II, EC 1.10.3.9
   2 H2O, water [chloroplast] + 4 H+, proton [chloroplast] + 4 Photon [chloroplast] + 2 Plastoquinone-9 [chloroplast] + 0.00847227 prot_G00024 [chloroplast] + 0.00585607 prot_G00137 [chloroplast] + 0.00852701 prot_G00232 [chloroplast] + 0.0043989 prot_G00284 [chloroplast] + 0.00411388 prot_G00503 [chloroplast] + 0.00354605 prot_G00579 [chloroplast] + 0.00334461 prot_G00816 [chloroplast] + 0.00721216 prot_G01079 [chloroplast] + 0.0106338 prot_G01365 [chloroplast] + 0.0118793 prot_G01589 [chloroplast] + 0.0033811 prot_G01636 [chloroplast] + 0.0170967 prot_G01639 [chloroplast] + 0.014829 prot_G01779 [chloroplast] + 0.0144323 prot_P56761 [chloroplast] + 0.00342562 prot_P56779 [chloroplast] + 0.00150243 prot_P56781 [chloroplast] + 0.0025454 prot_P56782 [chloroplast] + 0.00239724 prot_P56790 [chloroplast] + 0.00163125 prot_P60129 [chloroplast] + 0.00139477 prot_P61839 [chloroplast] + 0.00161446 prot_P62095 [chloroplast] + 0.00152104 prot_P62100 [chloroplast] + 0.00138054 prot_P62109 [chloroplast] + 0.00172321 prot_P62113 [chloroplast] => O2, oxygen [chloroplast] + 4 H+, proton [thylakoidLumen] + 2 Plastoquinol-9 [chloroplast]
   Genes: ATTanz_1_CG10300 and ATTanz_1_CG10430 and ATTanz_1_CG10930 and ATTanz_1_CG11040 and ATTanz_1_1G15490 and ATTanz_1_1G42390 and ATTanz_1_1G59910 and ATTanz_1_1G70640 and ATTanz_1_2G14190 and ATTanz_1_2G29960 and ATTanz_1_3G30260 and ATTanz_1_4G28350 and ATTanz_1_5G66040 and AtCg00070 and AtCg00080 and AtCg00220 and AtCg00270 and AtCg00300 and AtCg00550 and AtCg00560 and AtCg00570 and AtCg00580 and AtCg00690 and AtCg00700

122. photosystem II, EC 1.10.3.9
   2 H2O, water [chloroplast] + 4 H+, proton [chloroplast] + 4 Photon [chloroplast] + 2 Plastoquinone-9 [chloroplast] + 0.00847227 prot_G00024 [chloroplast] + 0.00585607 prot_G00137 [chloroplast] + 0.00852701 prot_G00232 [chloroplast] + 0.0043989 prot_G00284 [chloroplast] + 0.00411388 prot_G00503 [chloroplast] + 0.00354605 prot_G00579 [chloroplast] + 0.00334461 prot_G00816 [chloroplast] + 0.00721216 prot_G01079 [chloroplast] + 0.0106338 prot_G01365 [chloroplast] + 0.0033811 prot_G01568 [chloroplast] + 0.0170967 prot_G01601 [chloroplast] + 0.0266649 prot_G01698 [chloroplast] + 0.0118793 prot_G01706 [chloroplast] + 0.0144323 prot_P56761 [chloroplast] + 0.00342562 prot_P56779 [chloroplast] + 0.00150243 prot_P56781 [chloroplast] + 0.0025454 prot_P56782 [chloroplast] + 0.00239724 prot_P56790 [chloroplast] + 0.00163125 prot_P60129 [chloroplast] + 0.00139477 prot_P61839 [chloroplast] + 0.00161446 prot_P62095 [chloroplast] + 0.00152104 prot_P62100 [chloroplast] + 0.00138054 prot_P62109 [chloroplast] + 0.00172321 prot_P62113 [chloroplast] => O2, oxygen [chloroplast] + 4 H+, proton [thylakoidLumen] + 2 Plastoquinol-9 [chloroplast]
   Genes: ATTanz_1_CG10190 and ATTanz_1_CG10540 and ATTanz_1_CG10940 and ATTanz_1_CG11030 and ATTanz_1_1G15490 and ATTanz_1_1G42390 and ATTanz_1_1G59910 and ATTanz_1_1G70640 and ATTanz_1_2G14190 and ATTanz_1_2G29960 and ATTanz_1_3G30260 and ATTanz_1_4G28350 and ATTanz_1_5G66040 and AtCg00070 and AtCg00080 and AtCg00220 and AtCg00270 and AtCg00300 and AtCg00550 and AtCg00560 and AtCg00570 and AtCg00580 and AtCg00690 and AtCg00700

123. photosystem II, EC 1.10.3.9
   2 H2O, water [chloroplast] + 4 H+, proton [chloroplast] + 4 Photon [chloroplast] + 2 Plastoquinone-9 [chloroplast] + 0.00847227 prot_G00024 [chloroplast] + 0.00585607 prot_G00137 [chloroplast] + 0.00852701 prot_G00232 [chloroplast] + 0.0043989 prot_G00284 [chloroplast] + 0.00411388 prot_G00503 [chloroplast] + 0.00354605 prot_G00579 [chloroplast] + 0.00334461 prot_G00816 [chloroplast] + 0.00721216 prot_G01079 [chloroplast] + 0.0106338 prot_G01365 [chloroplast] + 0.0033811 prot_G01636 [chloroplast] + 0.0170967 prot_G01639 [chloroplast] + 0.0266649 prot_G01698 [chloroplast] + 0.0118793 prot_G01706 [chloroplast] + 0.0144323 prot_P56761 [chloroplast] + 0.00342562 prot_P56779 [chloroplast] + 0.00150243 prot_P56781 [chloroplast] + 0.0025454 prot_P56782 [chloroplast] + 0.00239724 prot_P56790 [chloroplast] + 0.00163125 prot_P60129 [chloroplast] + 0.00139477 prot_P61839 [chloroplast] + 0.00161446 prot_P62095 [chloroplast] + 0.00152104 prot_P62100 [chloroplast] + 0.00138054 prot_P62109 [chloroplast] + 0.00172321 prot_P62113 [chloroplast] => O2, oxygen [chloroplast] + 4 H+, proton [thylakoidLumen] + 2 Plastoquinol-9 [chloroplast]
   Genes: ATTanz_1_CG10190 and ATTanz_1_CG10540 and ATTanz_1_CG10930 and ATTanz_1_CG11040 and ATTanz_1_1G15490 and ATTanz_1_1G42390 and ATTanz_1_1G59910 and ATTanz_1_1G70640 and ATTanz_1_2G14190 and ATTanz_1_2G29960 and ATTanz_1_3G30260 and ATTanz_1_4G28350 and ATTanz_1_5G66040 and AtCg00070 and AtCg00080 and AtCg00220 and AtCg00270 and AtCg00300 and AtCg00550 and AtCg00560 and AtCg00570 and AtCg00580 and AtCg00690 and AtCg00700

124. photosystem II, EC 1.10.3.9
   2 H2O, water [chloroplast] + 4 H+, proton [chloroplast] + 4 Photon [chloroplast] + 2 Plastoquinone-9 [chloroplast] + 0.00847227 prot_G00024 [chloroplast] + 0.00585607 prot_G00137 [chloroplast] + 0.00852701 prot_G00232 [chloroplast] + 0.0043989 prot_G00284 [chloroplast] + 0.00411388 prot_G00503 [chloroplast] + 0.00354605 prot_G00579 [chloroplast] + 0.00334461 prot_G00816 [chloroplast] + 0.00721216 prot_G01079 [chloroplast] + 0.0106338 prot_G01365 [chloroplast] + 0.0170967 prot_G01601 [chloroplast] + 0.0033811 prot_G01664 [chloroplast] + 0.0266649 prot_G01696 [chloroplast] + 0.0118793 prot_G01761 [chloroplast] + 0.0144323 prot_P56761 [chloroplast] + 0.00342562 prot_P56779 [chloroplast] + 0.00150243 prot_P56781 [chloroplast] + 0.0025454 prot_P56782 [chloroplast] + 0.00239724 prot_P56790 [chloroplast] + 0.00163125 prot_P60129 [chloroplast] + 0.00139477 prot_P61839 [chloroplast] + 0.00161446 prot_P62095 [chloroplast] + 0.00152104 prot_P62100 [chloroplast] + 0.00138054 prot_P62109 [chloroplast] + 0.00172321 prot_P62113 [chloroplast] => O2, oxygen [chloroplast] + 4 H+, proton [thylakoidLumen] + 2 Plastoquinol-9 [chloroplast]
   Genes: ATTanz_1_CG10590 and ATTanz_1_CG11030 and ATTanz_1_CG11260 and ATTanz_1_CG12230 and ATTanz_1_1G15490 and ATTanz_1_1G42390 and ATTanz_1_1G59910 and ATTanz_1_1G70640 and ATTanz_1_2G14190 and ATTanz_1_2G29960 and ATTanz_1_3G30260 and ATTanz_1_4G28350 and ATTanz_1_5G66040 and AtCg00070 and AtCg00080 and AtCg00220 and AtCg00270 and AtCg00300 and AtCg00550 and AtCg00560 and AtCg00570 and AtCg00580 and AtCg00690 and AtCg00700

125. photosystem II, EC 1.10.3.9
   2 H2O, water [chloroplast] + 4 H+, proton [chloroplast] + 4 Photon [chloroplast] + 2 Plastoquinone-9 [chloroplast] + 0.00847227 prot_G00024 [chloroplast] + 0.00585607 prot_G00137 [chloroplast] + 0.00852701 prot_G00232 [chloroplast] + 0.0043989 prot_G00284 [chloroplast] + 0.00411388 prot_G00503 [chloroplast] + 0.00354605 prot_G00579 [chloroplast] + 0.00334461 prot_G00816 [chloroplast] + 0.00721216 prot_G01079 [chloroplast] + 0.0106338 prot_G01365 [chloroplast] + 0.0033811 prot_G01568 [chloroplast] + 0.0118793 prot_G01575 [chloroplast] + 0.0266649 prot_G01619 [chloroplast] + 0.0170967 prot_G01717 [chloroplast] + 0.0144323 prot_P56761 [chloroplast] + 0.00342562 prot_P56779 [chloroplast] + 0.00150243 prot_P56781 [chloroplast] + 0.0025454 prot_P56782 [chloroplast] + 0.00239724 prot_P56790 [chloroplast] + 0.00163125 prot_P60129 [chloroplast] + 0.00139477 prot_P61839 [chloroplast] + 0.00161446 prot_P62095 [chloroplast] + 0.00152104 prot_P62100 [chloroplast] + 0.00138054 prot_P62109 [chloroplast] + 0.00172321 prot_P62113 [chloroplast] => O2, oxygen [chloroplast] + 4 H+, proton [thylakoidLumen] + 2 Plastoquinol-9 [chloroplast]
   Genes: ATTanz_1_CG10110 and ATTanz_1_CG10500 and ATTanz_1_CG10940 and ATTanz_1_CG11150 and ATTanz_1_1G15490 and ATTanz_1_1G42390 and ATTanz_1_1G59910 and ATTanz_1_1G70640 and ATTanz_1_2G14190 and ATTanz_1_2G29960 and ATTanz_1_3G30260 and ATTanz_1_4G28350 and ATTanz_1_5G66040 and AtCg00070 and AtCg00080 and AtCg00220 and AtCg00270 and AtCg00300 and AtCg00550 and AtCg00560 and AtCg00570 and AtCg00580 and AtCg00690 and AtCg00700

126. photosystem II, EC 1.10.3.9
   2 H2O, water [chloroplast] + 4 H+, proton [chloroplast] + 4 Photon [chloroplast] + 2 Plastoquinone-9 [chloroplast] + 0.00847227 prot_G00024 [chloroplast] + 0.00585607 prot_G00137 [chloroplast] + 0.00852701 prot_G00232 [chloroplast] + 0.0043989 prot_G00284 [chloroplast] + 0.00411388 prot_G00503 [chloroplast] + 0.00354605 prot_G00579 [chloroplast] + 0.00334461 prot_G00816 [chloroplast] + 0.00721216 prot_G01079 [chloroplast] + 0.0106338 prot_G01365 [chloroplast] + 0.0118793 prot_G01575 [chloroplast] + 0.0266649 prot_G01619 [chloroplast] + 0.0170967 prot_G01639 [chloroplast] + 0.0033811 prot_G01740 [chloroplast] + 0.0144323 prot_P56761 [chloroplast] + 0.00342562 prot_P56779 [chloroplast] + 0.00150243 prot_P56781 [chloroplast] + 0.0025454 prot_P56782 [chloroplast] + 0.00239724 prot_P56790 [chloroplast] + 0.00163125 prot_P60129 [chloroplast] + 0.00139477 prot_P61839 [chloroplast] + 0.00161446 prot_P62095 [chloroplast] + 0.00152104 prot_P62100 [chloroplast] + 0.00138054 prot_P62109 [chloroplast] + 0.00172321 prot_P62113 [chloroplast] => O2, oxygen [chloroplast] + 4 H+, proton [thylakoidLumen] + 2 Plastoquinol-9 [chloroplast]
   Genes: ATTanz_1_CG10110 and ATTanz_1_CG10500 and ATTanz_1_CG10930 and ATTanz_1_CG11160 and ATTanz_1_1G15490 and ATTanz_1_1G42390 and ATTanz_1_1G59910 and ATTanz_1_1G70640 and ATTanz_1_2G14190 and ATTanz_1_2G29960 and ATTanz_1_3G30260 and ATTanz_1_4G28350 and ATTanz_1_5G66040 and AtCg00070 and AtCg00080 and AtCg00220 and AtCg00270 and AtCg00300 and AtCg00550 and AtCg00560 and AtCg00570 and AtCg00580 and AtCg00690 and AtCg00700